A KEGG organism pathway
Organism: Vigna unguiculata (cowpea) (Eukaryotes > Plants > Eudicots > Pea family)
Projected from a reference pathway through KEGG orthologs, so not all of it need apply to this organism.

[Reaction sequence 1]
Step 1: CO2 + D-Ribulose 1,5-bisphosphate => 3-Phospho-D-glycerate. D-Ribulose 1,5-bisphosphate + CO2 + H2O <=> 2 3-Phospho-D-glycerate (R00024, EC 4.1.1.39). Catalysed by ribulose-bisphosphate carboxylase large chain: 114188473, rbcL (13080514); ribulose-bisphosphate carboxylase small chain: 114176527, 114180221, 114181279, 114181705.
Step 2: 3-Phospho-D-glycerate <=> 3-Phospho-D-glyceroyl phosphate. ATP + 3-Phospho-D-glycerate <=> ADP + 3-Phospho-D-glyceroyl phosphate (R01512, EC 2.7.2.3). Catalysed by phosphoglycerate kinase: 114180550, 114180551, 114184634, 114185042.
Step 3: 3-Phospho-D-glyceroyl phosphate <=> D-Glyceraldehyde 3-phosphate. D-Glyceraldehyde 3-phosphate + Orthophosphate + NAD+ <=> 3-Phospho-D-glyceroyl phosphate + NADH + H+ (R01061, EC 1.2.1.12). Catalysed by glyceraldehyde 3-phosphate dehydrogenase (phosphorylating): 114162103, 114162978, 114180992, 114181931, 114181932, 114192314, 114195781. Alternatively: D-Glyceraldehyde 3-phosphate + Orthophosphate + NADP+ <=> 3-Phospho-D-glyceroyl phosphate + NADPH + H+ (R01063, EC 1.2.1.13). Catalysed by glyceraldehyde-3-phosphate dehydrogenase (NADP+) (phosphorylating): 114162988, GAPB (114163307).
Step 4: D-Glyceraldehyde 3-phosphate <=> Glycerone phosphate (R01015, EC 5.3.1.1). Catalysed by triosephosphate isomerase (TIM): TIM (114176414), TPI (114184200).
Step 5: D-Glyceraldehyde 3-phosphate + Glycerone phosphate <=> D-Fructose 1,6-bisphosphate. D-Fructose 1,6-bisphosphate <=> Glycerone phosphate + D-Glyceraldehyde 3-phosphate (R01068, EC 4.1.2.13). Catalysed by fructose-bisphosphate aldolase, class I: 114162136, 114169948, 114190391, 114192045, PDE345 (114192080), 114193013, 114193306, 114195199.
Step 6: D-Fructose 1,6-bisphosphate => D-Fructose 6-phosphate. D-Fructose 1,6-bisphosphate + H2O <=> D-Fructose 6-phosphate + Orthophosphate (R00762, EC 3.1.3.11). Catalysed by fructose-1,6-bisphosphatase I: 114175807, 114181804, HCEF1 (114183425), 114190652.
Step 7: D-Fructose 6-phosphate + D-Glyceraldehyde 3-phosphate <=> D-Erythrose 4-phosphate + D-Xylulose 5-phosphate (R01067, EC 2.2.1.1). Catalysed by transketolase: 114173444, 114190750.
Step 8: D-Erythrose 4-phosphate + Glycerone phosphate => Sedoheptulose 1,7-bisphosphate. Sedoheptulose 1,7-bisphosphate <=> Glycerone phosphate + D-Erythrose 4-phosphate (R01829, EC 4.1.2.13). Catalysed by fructose-bisphosphate aldolase, class I: 114162136, 114169948, 114190391, 114192045, PDE345, 114193013, 114193306, 114195199.
Step 9: From the product of step 7: D-Erythrose 4-phosphate + D-Fructose 6-phosphate <=> Sedoheptulose 7-phosphate + D-Glyceraldehyde 3-phosphate. Sedoheptulose 7-phosphate + D-Glyceraldehyde 3-phosphate <=> D-Erythrose 4-phosphate + D-Fructose 6-phosphate (R08575, EC 2.2.1.2). Catalysed by transaldolase: 114175820, 114178980, TRA2 (114185084).
Step 10: From the product of step 8: Sedoheptulose 1,7-bisphosphate => Sedoheptulose 7-phosphate. Sedoheptulose 1,7-bisphosphate + H2O <=> Sedoheptulose 7-phosphate + Orthophosphate (R01845, EC 3.1.3.37). Catalysed by sedoheptulose-bisphosphatase: SBPASE (114175563).
Step 11: Sedoheptulose 7-phosphate + D-Glyceraldehyde 3-phosphate <=> D-Ribose 5-phosphate + D-Xylulose 5-phosphate (R01641, EC 2.2.1.1). Catalysed by transketolase: 114173444, 114190750.
Step 12: D-Ribose 5-phosphate <=> D-Ribulose 5-phosphate (R01056, EC 5.3.1.6). Catalysed by ribose 5-phosphate isomerase A: 114178275, 114187093, EMB3119 (114188117), 114191472.
Step 13: From the product of step 11: D-Xylulose 5-phosphate <=> D-Ribulose 5-phosphate. D-Ribulose 5-phosphate <=> D-Xylulose 5-phosphate (R01529, EC 5.1.3.1). Catalysed by ribulose-phosphate 3-epimerase: 114164319, RPE (114177136).
Step 14: D-Ribulose 5-phosphate => D-Ribulose 1,5-bisphosphate. ATP + D-Ribulose 5-phosphate <=> ADP + D-Ribulose 1,5-bisphosphate (R01523, EC 2.7.1.19). Catalysed by phosphoribulokinase: PRK (114167159).

[Reaction sequence 2]
Step 1: D-Ribulose 1,5-bisphosphate => 2-Phosphoglycolate + 3-Phospho-D-glycerate. D-Ribulose 1,5-bisphosphate + Oxygen <=> 3-Phospho-D-glycerate + 2-Phosphoglycolate (R03140, EC 4.1.1.39). Catalysed by ribulose-bisphosphate carboxylase large chain: 114188473, rbcL; ribulose-bisphosphate carboxylase small chain: 114176527, 114180221, 114181279, 114181705.
Step 2: 2-Phosphoglycolate => Glycolate. 2-Phosphoglycolate + H2O <=> Glycolate + Orthophosphate (R01334, EC 3.1.3.18). Catalysed by phosphoglycolate phosphatase: 114183277, PGLP2 (114187066).
Step 3: Glycolate + Oxygen <=> Glyoxylate + Hydrogen peroxide (R00475, EC 1.1.3.15). Catalysed by (S)-2-hydroxy-acid oxidase: 114179213, 114191694.
Step 4: Hydrogen peroxide => Oxygen. 2 Hydrogen peroxide <=> Oxygen + 2 H2O (R00009, EC 1.11.1.6). Catalysed by catalase: 114163102, 114194602.
Step 5: From the product of step 3: Glyoxylate + L-Glutamate => 2-Oxoglutarate + Glycine. Glycine + 2-Oxoglutarate <=> Glyoxylate + L-Glutamate (R00372, EC 2.6.1.4, 2.6.1.44). Catalysed by alanine-glyoxylate transaminase / (R)-3-amino-2-methylpropionate-pyruvate transaminase: 114165730, AGT2 (114179367), 114186135; alanine-glyoxylate transaminase / serine-glyoxylate transaminase / serine-pyruvate transaminase: AGT (114186661); glutamate--glyoxylate aminotransferase: AOAT2 (114173720).
Alternative to step 5: Glyoxylate => Glycine. L-Alanine + Glyoxylate <=> Pyruvate + Glycine (R00369, EC 2.6.1.44). Catalysed by alanine-glyoxylate transaminase / (R)-3-amino-2-methylpropionate-pyruvate transaminase: 114165730, AGT2, 114186135; alanine-glyoxylate transaminase / serine-glyoxylate transaminase / serine-pyruvate transaminase: AGT; glutamate--glyoxylate aminotransferase: AOAT2.
Step 6: Glycine => L-Serine. 5,10-Methylenetetrahydrofolate + Glycine + H2O <=> Tetrahydrofolate + L-Serine (R00945, EC 2.1.2.1). Catalysed by glycine hydroxymethyltransferase: 114163192, 114176110, 114179054, 114179474, 114187847, 114187885, 114194504.
Step 7: L-Serine + Glyoxylate <=> Hydroxypyruvate + Glycine (R00588, EC 2.6.1.45). Catalysed by alanine-glyoxylate transaminase / serine-glyoxylate transaminase / serine-pyruvate transaminase: AGT.
Step 8: Hydroxypyruvate => D-Glycerate. D-Glycerate + NAD+ <=> Hydroxypyruvate + NADH + H+ (R01388, EC 1.1.1.29, 1.1.1.81). Catalysed by glycerate dehydrogenase: HPR (114190526); glyoxylate/hydroxypyruvate reductase: 114167510. Alternatively: D-Glycerate + NADP+ <=> Hydroxypyruvate + NADPH + H+ (R01392, EC 1.1.1.79, 1.1.1.81). Catalysed by glyoxylate/hydroxypyruvate reductase: 114167510; glyoxylate/succinic semialdehyde reductase: 114165868, GLYR2 (114185466).
Step 9: D-Glycerate => 3-Phospho-D-glycerate. ATP + D-Glycerate <=> ADP + 3-Phospho-D-glycerate (R01514, EC 2.7.1.31). Catalysed by D-glycerate 3-kinase: 114183317.
Step 10: From the product of step 7: Glycine => Ammonia. Glycine + Tetrahydrofolate + NAD+ <=> 5,10-Methylenetetrahydrofolate + Ammonia + CO2 + NADH + H+ (R01221, EC 1.4.1.27). Catalysed by glycine cleavage system P protein (glycine dehydrogenase): 114162333, 114193401; dihydrolipoyl dehydrogenase: 114175599, FLBR (114177839), 114195929; glycine cleavage system T protein (aminomethyltransferase): 114178290, 114187378; glycine cleavage system H protein: 114173111, 114174938, 114190292.

[Reaction sequence 3]
Step 1: beta-D-Glucose 6-phosphate => D-Glucono-1,5-lactone 6-phosphate. beta-D-Glucose 6-phosphate + NADP+ <=> D-Glucono-1,5-lactone 6-phosphate + NADPH + H+ (R02736, EC 1.1.1.363, 1.1.1.49). Catalysed by glucose-6-phosphate 1-dehydrogenase: G6PD4 (114163120), 114166078, 114182203, 114185253, 114185287. Alternatively: beta-D-Glucose 6-phosphate + NAD+ <=> D-Glucono-1,5-lactone 6-phosphate + NADH + H+ (R10907, EC 1.1.1.363). Catalysed by glucose-6-phosphate 1-dehydrogenase: G6PD4, 114166078, 114182203, 114185253, 114185287.
Step 2: D-Glucono-1,5-lactone 6-phosphate => 6-Phospho-D-gluconate. D-Glucono-1,5-lactone 6-phosphate + H2O <=> 6-Phospho-D-gluconate (R02035, EC 3.1.1.31). Catalysed by 6-phosphogluconolactonase: EMB2024 (114162167), 114164574, 114164702, PGL1 (114173049).
Step 3: 6-Phospho-D-gluconate => D-Ribulose 5-phosphate. 6-Phospho-D-gluconate + NADP+ <=> D-Ribulose 5-phosphate + CO2 + NADPH + H+ (R01528, EC 1.1.1.44). Catalysed by 6-phosphogluconate dehydrogenase: 114177488, 114181215, 114185846. Alternatively: 6-Phospho-D-gluconate + NAD+ <=> D-Ribulose 5-phosphate + CO2 + NADH + H+ (R10221, EC 1.1.1.343). Catalysed by 6-phosphogluconate dehydrogenase: 114177488, 114181215, 114185846.
Step 4: D-Ribulose 5-phosphate <=> D-Xylulose 5-phosphate. Reaction R01529 (114164319, RPE), as in step 13 of reaction sequence 1.
Step 5: From the product of step 3: D-Ribulose 5-phosphate <=> D-Ribose 5-phosphate. Reaction R01056 (114178275, 114187093, EMB3119, 114191472), as in step 12 of reaction sequence 1.
Step 6: D-Ribose 5-phosphate + D-Xylulose 5-phosphate <=> Sedoheptulose 7-phosphate + D-Glyceraldehyde 3-phosphate. Reaction R01641 (114173444, 114190750), as in step 11 of reaction sequence 1.
Step 7: Sedoheptulose 7-phosphate + D-Glyceraldehyde 3-phosphate <=> D-Erythrose 4-phosphate + D-Fructose 6-phosphate. Reaction R08575 (114175820, 114178980, TRA2), as in step 9 of reaction sequence 1.
Step 8: D-Erythrose 4-phosphate + D-Xylulose 5-phosphate <=> D-Fructose 6-phosphate + D-Glyceraldehyde 3-phosphate. Reaction R01067 (114173444, 114190750), as in step 7 of reaction sequence 1.
Step 9: D-Fructose 6-phosphate <=> alpha-D-Glucose 6-phosphate. alpha-D-Glucose 6-phosphate <=> D-Fructose 6-phosphate (R13199, EC 5.3.1.9). Catalysed by glucose-6-phosphate isomerase: 114163899, 114164034, 114182764, 114195620.
Step 10: alpha-D-Glucose 6-phosphate <=> beta-D-Glucose 6-phosphate (R02739, EC 5.3.1.9). Catalysed by glucose-6-phosphate isomerase: 114163899, 114164034, 114182764, 114195620.

[Reaction sequence 4]
Step 1: alpha-D-Glucose => alpha-D-Glucose 6-phosphate. ATP + alpha-D-Glucose <=> ADP + alpha-D-Glucose 6-phosphate (R01786, EC 2.7.1.1). Catalysed by hexokinase: 114165663, 114169887, 114174675, HXK1 (114178033), HKL3 (114179210), 114182319, HXK3 (114193286).
Step 2: alpha-D-Glucose 6-phosphate <=> D-Fructose 6-phosphate. Reaction R13199 (114163899, 114164034, 114182764, 114195620), as in step 9 of reaction sequence 3.
Step 3: D-Fructose 6-phosphate => D-Fructose 1,6-bisphosphate. ATP + D-Fructose 6-phosphate <=> ADP + D-Fructose 1,6-bisphosphate (R00756, EC 2.7.1.11). Catalysed by 6-phosphofructokinase 1: 114163808, 114174179, PFK2 (114176374), 114177095, 114179371, PFK1 (114182031), 114184246, 114191051.
Step 4: D-Fructose 1,6-bisphosphate <=> Glycerone phosphate + D-Glyceraldehyde 3-phosphate. Reaction R01068 (114162136, 114169948, 114190391, 114192045, PDE345, 114193013, 114193306, 114195199), as in step 5 of reaction sequence 1.
Step 5: Glycerone phosphate <=> D-Glyceraldehyde 3-phosphate. Reaction R01015 (TIM, TPI), as in step 4 of reaction sequence 1.
Step 6: D-Glyceraldehyde 3-phosphate <=> 3-Phospho-D-glyceroyl phosphate. Reaction R01061 (114162103, 114162978, 114180992, 114181931, 114181932, 114192314, 114195781), as in step 3 of reaction sequence 1. Alternatively: Reaction R01063 (114162988, GAPB), as in step 3 of reaction sequence 1.
Step 7: 3-Phospho-D-glyceroyl phosphate <=> 3-Phospho-D-glycerate. Reaction R01512 (114180550, 114180551, 114184634, 114185042), as in step 2 of reaction sequence 1.
Step 8: 3-Phospho-D-glycerate <=> 2-Phospho-D-glycerate. 2-Phospho-D-glycerate <=> 3-Phospho-D-glycerate (R01518, EC 5.4.2.11, 5.4.2.12). Catalysed by 2,3-bisphosphoglycerate-dependent phosphoglycerate mutase: 114164746, 114175966, 114195411; 2,3-bisphosphoglycerate-independent phosphoglycerate mutase: IPGAM2 (114185029); 2,3-bisphosphoglycerate-dependent phosphoglycerate mutase: 114176137, 114178772.
Step 9: 2-Phospho-D-glycerate <=> Phosphoenolpyruvate. 2-Phospho-D-glycerate <=> Phosphoenolpyruvate + H2O (R00658, EC 4.2.1.11). Catalysed by enolase 1/2/3: ENO1 (114163156), 114181232, LOS2 (114186177), ENOC (114194643).
Step 10: Phosphoenolpyruvate => Pyruvate. ATP + Pyruvate <=> ADP + Phosphoenolpyruvate (R00200, EC 2.7.1.40). Catalysed by pyruvate kinase: 114163662, PKP3 (114173201), 114177636, 114181745, 114181778, PKP-BETA1 (114182388), 114189621, 114189835, PKP-ALPHA (114191699), 114191732, 114191953, 114192117.

[Reaction sequence 5]
Step 1: Acetyl-CoA + Oxaloacetate <=> Citrate. Citrate + CoA <=> Acetyl-CoA + H2O + Oxaloacetate (R00351, EC 2.3.3.1). Catalysed by citrate synthase: CSY3 (114188205), ATCS (114192780), 114195544.
Step 2: Citrate => Isocitrate. Citrate <=> cis-Aconitate + H2O (R01325, EC 4.2.1.3). Catalysed by aconitate hydratase: 114169481, ACO1 (114172994), 114183593. Then: Isocitrate <=> cis-Aconitate + H2O (R01900, EC 4.2.1.3). Catalysed by aconitate hydratase: 114169481, ACO1, 114183593. Alternatively: Citrate <=> Isocitrate (R01324, EC 4.2.1.3). Catalysed by aconitate hydratase: 114169481, ACO1, 114183593.
Step 3: Isocitrate => 2-Oxoglutarate. Isocitrate + NADP+ <=> Oxalosuccinate + NADPH + H+ (R01899, EC 1.1.1.42). Catalysed by isocitrate dehydrogenase: 114181929, 114194454, 114195221. Then: Oxalosuccinate <=> 2-Oxoglutarate + CO2 (R00268, EC 1.1.1.42). Catalysed by isocitrate dehydrogenase: 114181929, 114194454, 114195221. Alternatively: Isocitrate + NADP+ <=> 2-Oxoglutarate + CO2 + NADPH + H+ (R00267, EC 1.1.1.42). Catalysed by isocitrate dehydrogenase: 114181929, 114194454, 114195221. Alternatively: Isocitrate + NAD+ <=> 2-Oxoglutarate + CO2 + NADH + H+ (R00709, EC 1.1.1.41). Catalysed by isocitrate dehydrogenase (NAD+): 114173960, 114176236, 114192048, 114194462.
Step 4: 2-Oxoglutarate + Enzyme N6-(lipoyl)lysine => [Dihydrolipoyllysine-residue succinyltransferase] S-succinyldihydrolipoyllysine. 2-Oxoglutarate + Thiamin diphosphate <=> 3-Carboxy-1-hydroxypropyl-ThPP + CO2 (R00621, EC 1.2.4.2). Catalysed by 2-oxoglutarate dehydrogenase E1 component: 114185835, 114191772. Then: 3-Carboxy-1-hydroxypropyl-ThPP + Enzyme N6-(lipoyl)lysine <=> [Dihydrolipoyllysine-residue succinyltransferase] S-succinyldihydrolipoyllysine + Thiamin diphosphate (R03316, EC 1.2.4.2). Catalysed by 2-oxoglutarate dehydrogenase E1 component: 114185835, 114191772. Alternatively: 2-Oxoglutarate + Enzyme N6-(lipoyl)lysine <=> [Dihydrolipoyllysine-residue succinyltransferase] S-succinyldihydrolipoyllysine + CO2 (R01700, EC 1.2.4.2). Catalysed by 2-oxoglutarate dehydrogenase E1 component: 114185835, 114191772.
Step 5: [Dihydrolipoyllysine-residue succinyltransferase] S-succinyldihydrolipoyllysine => Succinyl-CoA + Enzyme N6-(dihydrolipoyl)lysine. Succinyl-CoA + Enzyme N6-(dihydrolipoyl)lysine <=> CoA + [Dihydrolipoyllysine-residue succinyltransferase] S-succinyldihydrolipoyllysine (R02570, EC 2.3.1.61). Catalysed by 2-oxoglutarate dehydrogenase E2 component (dihydrolipoamide succinyltransferase): 114194355.
Step 6: Enzyme N6-(dihydrolipoyl)lysine => Enzyme N6-(lipoyl)lysine. Enzyme N6-(dihydrolipoyl)lysine + NAD+ <=> Enzyme N6-(lipoyl)lysine + NADH + H+ (R07618, EC 1.8.1.4). Catalysed by dihydrolipoyl dehydrogenase: 114175599, FLBR, 114195929.
Step 7: Succinyl-CoA <=> Succinate. GTP + Succinate + CoA <=> GDP + Orthophosphate + Succinyl-CoA (R00432, EC 6.2.1.4). Catalysed by succinyl-CoA synthetase alpha subunit: 114182752; succinyl-CoA synthetase beta subunit: 114192001. Alternatively: ITP + Succinate + CoA <=> IDP + Orthophosphate + Succinyl-CoA (R00727, EC 6.2.1.4). Catalysed by succinyl-CoA synthetase alpha subunit: 114182752; succinyl-CoA synthetase beta subunit: 114192001.
Step 8: Succinate <=> Fumarate. Quinone + Succinate <=> Hydroquinone + Fumarate (R02164, EC 1.3.5.1). Catalysed by succinate dehydrogenase (ubiquinone) flavoprotein subunit: 114173323, 114176517; succinate dehydrogenase (ubiquinone) iron-sulfur subunit: SDH2-2 (114164367), 114170728; succinate dehydrogenase (ubiquinone) cytochrome b560 subunit: 114168209, 114169953; succinate dehydrogenase (ubiquinone) subunit 4: SDH4 (114164070).
Step 9: Fumarate <=> (S)-Malate. (S)-Malate <=> Fumarate + H2O (R01082, EC 4.2.1.2). Catalysed by fumarate hydratase, class II: 114192469, 114192758.
Step 10: (S)-Malate <=> Oxaloacetate. (S)-Malate + NAD+ <=> Oxaloacetate + NADH + H+ (R00342, EC 1.1.1.37). Catalysed by malate dehydrogenase: 114166484, 114189998; malate dehydrogenase: 114169610, MDH (114175986), 114178814.

[Reaction sequence 6]
Step 1: Phosphoenolpyruvate => Oxaloacetate. Orthophosphate + Oxaloacetate <=> H2O + Phosphoenolpyruvate + CO2 (R00345, EC 4.1.1.31). Catalysed by phosphoenolpyruvate carboxylase: 114169289, 114169911, 114173162, 114185191, 114186204, 114191463.
Step 2: Oxaloacetate <=> L-Aspartate. L-Aspartate + 2-Oxoglutarate <=> Oxaloacetate + L-Glutamate (R00355, EC 2.6.1.1). Catalysed by aspartate aminotransferase, cytoplasmic: ASP3 (114164074); aspartate aminotransferase, mitochondrial: 114166511, ASP1 (114168543).
Step 3: L-Aspartate <=> Oxaloacetate. Reaction R00355 (ASP3, 114166511, ASP1), as in step 2 of reaction sequence 6.
Step 4: Oxaloacetate <=> (S)-Malate. Reaction R00342 (114166484, 114189998, 114169610, MDH, 114178814), as in step 10 of reaction sequence 5.
Step 5: (S)-Malate <=> Pyruvate. (S)-Malate + NAD+ <=> Pyruvate + CO2 + NADH + H+ (R00214, EC 1.1.1.39). Catalysed by malate dehydrogenase (decarboxylating): NAD-ME1 (114166768), 114167293, 114183224.
Step 6: Pyruvate <=> L-Alanine. L-Alanine + 2-Oxoglutarate <=> Pyruvate + L-Glutamate (R00258, EC 2.6.1.2). Catalysed by alanine transaminase: 114167113; glutamate--glyoxylate aminotransferase: AOAT2.
Step 7: L-Alanine <=> Pyruvate. Reaction R00258 (114167113, AOAT2), as in step 6 of reaction sequence 6.
Step 8: Pyruvate => Phosphoenolpyruvate. ATP + Pyruvate + Orthophosphate <=> AMP + Phosphoenolpyruvate + Diphosphate (R00206, EC 2.7.9.1). Catalysed by pyruvate, orthophosphate dikinase: 114175936, 114175937.

[Reaction sequence 7]
Step 1: Acetyl-CoA + Oxaloacetate <=> Citrate. Reaction R00351 (CSY3, ATCS, 114195544), as in step 1 of reaction sequence 5.
Step 2: Citrate => cis-Aconitate. Reaction R01325 (114169481, ACO1, 114183593), as in step 2 of reaction sequence 5.
Step 3: cis-Aconitate => Isocitrate. Reaction R01900 (114169481, ACO1, 114183593), as in step 2 of reaction sequence 5.
Step 4: Isocitrate => Glyoxylate. Isocitrate <=> Succinate + Glyoxylate (R00479, EC 4.1.3.1). Catalysed by isocitrate/methylisocitrate lyase: ICL (114168199).
Step 5: Acetyl-CoA + Glyoxylate <=> (S)-Malate. (S)-Malate + CoA <=> Acetyl-CoA + H2O + Glyoxylate (R00472, EC 2.3.3.9). Catalysed by malate synthase: 114176542, 114177473.
Step 6: (S)-Malate <=> Oxaloacetate. Reaction R00342 (114166484, 114189998, 114169610, MDH, 114178814), as in step 10 of reaction sequence 5.

[Reaction sequence 8]
Step 1: Phosphoenolpyruvate => Oxaloacetate. Reaction R00345 (114169289, 114169911, 114173162, 114185191, 114186204, 114191463), as in step 1 of reaction sequence 6.
Step 2: Oxaloacetate <=> (S)-Malate. (S)-Malate + NADP+ <=> Oxaloacetate + NADPH + H+ (R00343, EC 1.1.1.82). Catalysed by malate dehydrogenase (NADP+): 114192784.
Step 3: (S)-Malate <=> Pyruvate + CO2. (S)-Malate + NADP+ <=> Pyruvate + CO2 + NADPH + H+ (R00216, EC 1.1.1.40). Catalysed by malate dehydrogenase (oxaloacetate-decarboxylating)(NADP+): 114162179, 114166152, 114175075, 114182184, 114185352.
Step 4: Pyruvate => Phosphoenolpyruvate. Reaction R00206 (114175936, 114175937), as in step 8 of reaction sequence 6.

[Reaction sequence 9]
Step 1: Glycine + Lipoylprotein <=> [Protein]-S8-aminomethyldihydrolipoyllysine + CO2 (R03425, EC 1.4.4.2). Catalysed by glycine cleavage system P protein (glycine dehydrogenase): 114162333, 114193401.
Step 2: [Protein]-S8-aminomethyldihydrolipoyllysine + Tetrahydrofolate <=> Dihydrolipoylprotein + 5,10-Methylenetetrahydrofolate + Ammonia (R04125, EC 2.1.2.10). Catalysed by glycine cleavage system T protein (aminomethyltransferase): 114178290, 114187378.
Step 3: Dihydrolipoylprotein => Lipoylprotein. Dihydrolipoylprotein + NAD+ <=> Lipoylprotein + NADH + H+ (R03815, EC 1.8.1.4). Catalysed by dihydrolipoyl dehydrogenase: 114175599, FLBR, 114195929.
Step 4: From the substrate of step 2: Glycine + Tetrahydrofolate => Ammonia + 5,10-Methylenetetrahydrofolate. Reaction R01221 (114162333, 114193401, 114175599, FLBR, 114195929, 114178290, 114187378, 114173111, 114174938, 114190292), as in step 10 of reaction sequence 2.

[Reaction sequence 10]
Step 1: 3-Phospho-D-glycerate => 3-Phosphonooxypyruvate. 3-Phospho-D-glycerate + NAD+ <=> 3-Phosphonooxypyruvate + NADH + H+ (R01513, EC 1.1.1.95). Catalysed by D-3-phosphoglycerate dehydrogenase / 2-oxoglutarate reductase: 114191543, 114194083.
Step 2: 3-Phosphonooxypyruvate => O-Phospho-L-serine. O-Phospho-L-serine + 2-Oxoglutarate <=> 3-Phosphonooxypyruvate + L-Glutamate (R04173, EC 2.6.1.52). Catalysed by phosphoserine aminotransferase: 114173808, 114175766, 114191398.
Step 3: O-Phospho-L-serine => L-Serine. O-Phospho-L-serine + H2O <=> L-Serine + Orthophosphate (R00582, EC 3.1.3.3). Catalysed by phosphoserine phosphatase: PSP (114166822), 114167082, 114167083.

[Reaction sequence 11]
Step 1: L-Serine => O-Acetyl-L-serine. L-Serine + Acetyl-CoA <=> O-Acetyl-L-serine + CoA (R00586, EC 2.3.1.30). Catalysed by serine O-acetyltransferase: SERAT1;1 (114167618), 114172263, 114175767, 114188732, 114193175.
Step 2: O-Acetyl-L-serine + Hydrogen sulfide => L-Cysteine. O-Acetyl-L-serine + Hydrogen sulfide <=> L-Cysteine + Acetate (R00897, EC 2.5.1.47). Catalysed by cysteine synthase: 114174680, 114178071, 114186530, 114189768, 114189807, 114192733, 114194358; L-3-cyanoalanine synthase/ cysteine synthase: CYSC1 (114186237).

[Reaction sequence 12 (genes listed for only part of it)]
Step 1: Propanoyl-CoA => Propenoyl-CoA. Reaction R04432 or R12356. No gene is listed for this step.
Step 2: Propenoyl-CoA => 3-Hydroxypropionyl-CoA. Reaction R03045. No gene is listed for this step.
Step 3: 3-Hydroxypropionyl-CoA => 3-Hydroxypropanoate. 3-Hydroxypropanoate + CoA <=> 3-Hydroxypropionyl-CoA + H2O (R03158, EC 3.1.2.4). Catalysed by 3-hydroxyisobutyryl-CoA hydrolase: 114166343, 114166818, 114178375, 114180904, 114181117, 114181118, 114182756, 114186829, 114193042.
Step 4: 3-Hydroxypropanoate => 3-Oxopropanoate. 3-Hydroxypropanoate + NAD+ <=> 3-Oxopropanoate + NADH + H+ (R01608, EC 1.1.1.59). Catalysed by 3-hydroxyisobutyrate/3-hydroxypropionate dehydrogenase: 114188962.
Step 5: 3-Oxopropanoate => Acetyl-CoA. 3-Oxopropanoate + CoA + NAD+ <=> Acetyl-CoA + CO2 + NADH + H+ (R00705, EC 1.2.1.18, 1.2.1.27). Catalysed by malonate-semialdehyde dehydrogenase (acetylating) / methylmalonate-semialdehyde dehydrogenase: 114163665, ALDH6B2 (114177993), 114191663. Alternatively: 3-Oxopropanoate + CoA + NADP+ <=> Acetyl-CoA + CO2 + NADPH + H+ (R00706, EC 1.2.1.18). Catalysed by malonate-semialdehyde dehydrogenase (acetylating) / methylmalonate-semialdehyde dehydrogenase: 114163665, ALDH6B2, 114191663.

[Further reactions]
Acetyl-CoA => Malonyl-CoA. ATP + Acetyl-CoA + HCO3- <=> ADP + Orthophosphate + Malonyl-CoA (R00742, EC 6.4.1.2). Catalysed by acetyl-CoA carboxylase, biotin carboxylase subunit: CAC2 (114176695); acetyl-CoA carboxylase carboxyl transferase subunit alpha: CAC3 (114184874); acetyl-CoA carboxylase carboxyl transferase subunit beta: accD (13080434); acetyl-CoA carboxylase biotin carboxyl carrier protein: 114180378, 114180965, 114181144, CAC1 (114185296).
Succinate semialdehyde <=> 4-Hydroxybutanoic acid. 4-Hydroxybutanoic acid + NADP+ <=> Succinate semialdehyde + H+ + NADPH (R09281, EC 1.1.1.-). Catalysed by glyoxylate/succinic semialdehyde reductase: 114165868, GLYR2.
Acetoacetyl-CoA <=> Acetyl-CoA. 2 Acetyl-CoA <=> CoA + Acetoacetyl-CoA (R00238, EC 2.3.1.9). Catalysed by acetyl-CoA C-acetyltransferase: 114175812, ACAT2 (114194242).
Acetate => Acetyl-CoA. ATP + Acetate + CoA <=> AMP + Diphosphate + Acetyl-CoA (R00235, EC 6.2.1.1). Catalysed by acetyl-CoA synthetase: ACS (114184273); acetate/butyrate---CoA ligase: 114178007, 114186597.
Formate + Tetrahydrofolate => 10-Formyltetrahydrofolate. Tetrahydrofolate + Formate + ATP <=> ADP + Orthophosphate + 10-Formyltetrahydrofolate (R00943, EC 6.3.4.3). Catalysed by formate--tetrahydrofolate ligase: THFS (114191596).
5,10-Methylenetetrahydrofolate => 5-Methyltetrahydrofolate. 5-Methyltetrahydrofolate + NAD+ <=> 5,10-Methylenetetrahydrofolate + NADH + H+ (R07168, EC 1.5.1.54). Catalysed by methylenetetrahydrofolate reductase (NADH): 114190888.
Oxaloacetate => Phosphoenolpyruvate. ATP + Oxaloacetate <=> ADP + Phosphoenolpyruvate + CO2 (R00341, EC 4.1.1.49). Catalysed by phosphoenolpyruvate carboxykinase (ATP): 114174245, 114177011.
D-Ribose 5-phosphate <=> 5-Phospho-alpha-D-ribose 1-diphosphate. ATP + D-Ribose 5-phosphate <=> AMP + 5-Phospho-alpha-D-ribose 1-diphosphate (R01049, EC 2.7.6.1). Catalysed by ribose-phosphate pyrophosphokinase: 114166843, 114175911.
2-Oxoglutarate <=> L-Glutamate. L-Glutamate + NADP+ + H2O <=> 2-Oxoglutarate + Ammonia + NADPH + H+ (R00248, EC 1.4.1.3). Catalysed by glutamate dehydrogenase (NAD(P)+): 114177135, 114181080, 114184478.
Pyruvate => Acetyl-CoA. Pyruvate + CoA + NAD+ <=> Acetyl-CoA + CO2 + NADH + H+ (R00209, EC 1.2.1.104). Catalysed by pyruvate dehydrogenase E1 component subunit alpha: 114164321, 114166848, 114173848, 114178926; pyruvate dehydrogenase E1 component subunit beta: MAB1 (114185513), 114187346; dihydrolipoyl dehydrogenase: 114175599, FLBR, 114195929; pyruvate dehydrogenase E2 component (dihydrolipoyllysine-residue acetyltransferase): 114165967, 114174524, LTA3 (114191691), LTA2 (114192308), EMB3003 (114192400), 114194883.
(S)-3-Hydroxybutanoyl-CoA <=> Acetoacetyl-CoA. (S)-3-Hydroxybutanoyl-CoA + NADP+ <=> Acetoacetyl-CoA + NADPH + H+ (R01976, EC 1.1.1.157). Catalysed by 3-hydroxybutyryl-CoA dehydrogenase: 114168303.
D-Glyceraldehyde 3-phosphate => 3-Phospho-D-glycerate. D-Glyceraldehyde 3-phosphate + NADP+ + H2O <=> 3-Phospho-D-glycerate + NADPH + H+ (R01058, EC 1.2.1.9). Catalysed by glyceraldehyde-3-phosphate dehydrogenase (NADP+): ALDH11A3 (114176048), 114193134.
2-Oxoglutarate => Succinyl-CoA. 2-Oxoglutarate + CoA + NAD+ <=> Succinyl-CoA + CO2 + NADH + H+ (R08549, EC 1.2.1.105). Catalysed by 2-oxoglutarate dehydrogenase E1 component: 114185835, 114191772; dihydrolipoyl dehydrogenase: 114175599, FLBR, 114195929; 2-oxoglutarate dehydrogenase E2 component (dihydrolipoamide succinyltransferase): 114194355.
alpha-D-Glucose 6-phosphate <=> beta-D-Fructose 6-phosphate (R02740, EC 5.3.1.9). Catalysed by glucose-6-phosphate isomerase: 114163899, 114164034, 114182764, 114195620.
L-Serine => Ammonia + Pyruvate. L-Serine <=> Pyruvate + Ammonia (R00220, EC 4.3.1.19). Catalysed by threonine dehydratase: OMR1 (114192040).
Formate => CO2. Formate + NAD+ <=> H+ + CO2 + NADH (R00519, EC 1.17.1.9). Catalysed by formate dehydrogenase: 114180224, 114182200, 114182500.
D-Gluconic acid => 6-Phospho-D-gluconate. ATP + D-Gluconic acid <=> ADP + 6-Phospho-D-gluconate (R01737, EC 2.7.1.12). Catalysed by gluconokinase: 114178490.
Formaldehyde => Formate. S-Formylglutathione + H2O <=> Formate + Glutathione (R00527, EC 3.1.2.12). Catalysed by S-formylglutathione hydrolase: SFGH (114192656).
Formaldehyde => Formate. S-(Hydroxymethyl)glutathione + NAD+ <=> S-Formylglutathione + NADH + H+ (R06983, EC 1.1.1.284). Catalysed by S-(hydroxymethyl)glutathione dehydrogenase / alcohol dehydrogenase: 114162918, 114169679, 114187545, 114187869, 114190551, 114195669.
Formamide => Formate + Ammonia. Formamide + H2O <=> Formate + Ammonia (R00524, EC 3.5.1.49). Catalysed by formamidase: 114176179.

Name of this pathway: Carbon metabolism - Vigna unguiculata (cowpea)
KEGG pathway vun01200
Class: Pathway map

[Modules complete in this genome]
Serine biosynthesis, glycerate-3P => serine (M00020)
Cysteine biosynthesis, serine => cysteine (M00021)
Citrate cycle, first carbon oxidation, oxaloacetate => 2-oxoglutarate (M00010)
Citrate cycle, second carbon oxidation, 2-oxoglutarate => oxaloacetate (M00011)
Glyoxylate cycle (M00012)
Glycolysis, core module involving three-carbon compounds (M00002)
Pentose phosphate pathway (Pentose phosphate cycle) (M00004)
PRPP biosynthesis, ribose-5P => PRPP (M00005)
Pentose phosphate pathway, oxidative phase, glucose-6P => ribulose-5P (M00006)
Glycolysis (Embden-Meyerhof pathway), glucose => pyruvate (M00001)
Pentose phosphate pathway, non-oxidative phase, fructose-6P => ribose-5P (M00007)
Citrate cycle (TCA cycle, Krebs cycle) (M00009)
C4-dicarboxylic acid cycle, phosphoenolpyruvate carboxykinase type (M00170)
C4-dicarboxylic acid cycle, NAD - malic enzyme type (M00171)
C4-dicarboxylic acid cycle, NADP - malic enzyme type (M00172)
Glycine cleavage system (M00621)
Photorespiration (M00532)
CAM (Crassulacean acid metabolism), dark (M00168)
Pyruvate oxidation, pyruvate => acetyl-CoA (M00307)
Reductive pentose phosphate cycle (Calvin cycle) (M00165)
CAM (Crassulacean acid metabolism), light (M00169)
